Nucleotide metabolism - Roseobacter denitrificans
KEGG pathway rde01232
Organism: Roseobacter denitrificans (Prokaryotes > Bacteria > Alphaproteobacteria > Roseobacter)
Projected from a reference pathway through KEGG orthologs, so not all of it need apply to this organism.
Class: Pathway map

Guanine ribonucleotide biosynthesis, IMP => GDP,GTP (module M00050, complete in this genome):
Step 1: IMP => Xanthosine 5'-phosphate. IMP + NAD+ + H2O <=> Xanthosine 5'-phosphate + NADH + H+ (R01130, EC 1.1.1.205). Catalysed by IMP dehydrogenase: guaB (RD1_2713).
Step 2: Xanthosine 5'-phosphate => GMP. ATP + Xanthosine 5'-phosphate + Ammonia <=> AMP + Diphosphate + GMP (R01230, EC 6.3.5.2). Catalysed by GMP synthase (glutamine-hydrolysing): RD1_2778. Alternatively: ATP + Xanthosine 5'-phosphate + L-Glutamine + H2O <=> AMP + Diphosphate + GMP + L-Glutamate (R01231, EC 6.3.5.2). Catalysed by GMP synthase (glutamine-hydrolysing): RD1_2778.
Step 3: GMP <=> GDP. ATP + GMP <=> ADP + GDP (R00332, EC 2.7.4.8). Catalysed by guanylate kinase: RD1_2638.
Step 4: GDP <=> GTP. ATP + GDP <=> ADP + GTP (R00330, EC 2.7.4.6). Catalysed by nucleoside-diphosphate kinase: ndk (RD1_3111).

Pyrimidine ribonucleotide biosynthesis, UMP => UDP/UTP,CDP/CTP (module M00052, complete in this genome):
Step 1: UMP <=> UDP. ATP + UMP <=> ADP + UDP (R00158, EC 2.7.4.22). Catalysed by uridylate kinase: pyrH (RD1_2585).
Step 2: UDP <=> UTP. ATP + UDP <=> ADP + UTP (R00156, EC 2.7.4.6). Catalysed by nucleoside-diphosphate kinase: ndk.
Step 3: UTP => CTP. ATP + UTP + Ammonia <=> ADP + Orthophosphate + CTP (R00571, EC 6.3.4.2). Catalysed by CTP synthase: pyrG (RD1_1906). Alternatively: ATP + UTP + L-Glutamine + H2O <=> ADP + Orthophosphate + CTP + L-Glutamate (R00573, EC 6.3.4.2). Catalysed by CTP synthase: pyrG.
Step 4: CTP <=> CDP. ATP + CDP <=> ADP + CTP (R00570, EC 2.7.4.6). Catalysed by nucleoside-diphosphate kinase: ndk.

Adenine ribonucleotide degradation, AMP => Urate (module M00958, complete in this genome):
Step 1: AMP => IMP. Reaction R00181. No gene is listed for this step.
Step 2: IMP => Inosine. IMP + H2O <=> Inosine + Orthophosphate (R01126, EC 3.1.3.5). Catalysed by 5'/3'-nucleotidase: surE (RD1_3249); 5'-nucleotidase / UDP-sugar diphosphatase: RD1_3959.
Step 3: From the substrate of step 1: AMP => Adenosine. AMP + H2O <=> Adenosine + Orthophosphate (R00183, EC 3.1.3.5). Catalysed by 5'/3'-nucleotidase: surE; 5'-nucleotidase / UDP-sugar diphosphatase: RD1_3959.
Step 4: Adenosine => Inosine. Adenosine + H2O <=> Inosine + Ammonia (R01560, EC 3.5.4.4). Catalysed by purine-nucleoside/S-methyl-5'-thioadenosine phosphorylase / adenosine deaminase: RD1_3503.
Step 5: Inosine <=> Hypoxanthine. Inosine + Orthophosphate <=> Hypoxanthine + alpha-D-Ribose 1-phosphate (R01863, EC 2.4.2.1). Catalysed by purine-nucleoside phosphorylase: deoD (RD1_1634); purine-nucleoside/S-methyl-5'-thioadenosine phosphorylase / adenosine deaminase: RD1_3503.
Step 6: Hypoxanthine => Xanthine. Hypoxanthine + NAD+ + H2O <=> Xanthine + NADH + H+ (R01768, EC 1.17.1.4). Catalysed by xanthine dehydrogenase small subunit: xdhA (RD1_4068); xanthine dehydrogenase large subunit: xdhB (RD1_4069).
Step 7: Xanthine => Urate. Xanthine + NAD+ + H2O <=> Urate + NADH + H+ (R02103, EC 1.17.1.4). Catalysed by xanthine dehydrogenase small subunit: xdhA; xanthine dehydrogenase large subunit: xdhB.

Adenine ribonucleotide biosynthesis, IMP => ADP,ATP (module M00049, complete in this genome):
Step 1: IMP => N6-(1,2-Dicarboxyethyl)-AMP. GTP + IMP + L-Aspartate <=> GDP + Orthophosphate + N6-(1,2-Dicarboxyethyl)-AMP (R01135, EC 6.3.4.4). Catalysed by adenylosuccinate synthase: purA (RD1_1912).
Step 2: N6-(1,2-Dicarboxyethyl)-AMP => AMP. N6-(1,2-Dicarboxyethyl)-AMP <=> Fumarate + AMP (R01083, EC 4.3.2.2). Catalysed by adenylosuccinate lyase: purB (RD1_2559).
Step 3: AMP <=> ADP. ATP + AMP <=> 2 ADP (R00127, EC 2.7.4.3). Catalysed by adenylate kinase: adk-2 (RD1_1116), adk (RD1_1433).
Step 4: ADP <=> ATP. ATP + NDP <=> ADP + Nucleoside triphosphate (R00331, EC 2.7.4.6). Catalysed by nucleoside-diphosphate kinase: ndk.

Guanine ribonucleotide degradation, GMP => Urate (module M00959, complete in this genome):
Step 1: GMP => Guanosine. GMP + H2O <=> Guanosine + Orthophosphate (R01227, EC 3.1.3.5). Catalysed by 5'/3'-nucleotidase: surE; 5'-nucleotidase / UDP-sugar diphosphatase: RD1_3959.
Step 2: Guanosine <=> Guanine. Guanosine + Orthophosphate <=> Guanine + alpha-D-Ribose 1-phosphate (R02147, EC 2.4.2.1). Catalysed by purine-nucleoside phosphorylase: deoD; purine-nucleoside/S-methyl-5'-thioadenosine phosphorylase / adenosine deaminase: RD1_3503.
Step 3: Guanine => Xanthine. Guanine + H2O <=> Xanthine + Ammonia (R01676, EC 3.5.4.3). Catalysed by guanine deaminase: guaD (RD1_2008).
Step 4: Xanthine => Urate. Reaction R02103 (xdhA, xdhB), as in step 7 of module M00958.

Deoxyribonucleotide biosynthesis, ADP/GDP/CDP/UDP => dATP/dGTP/dCTP/dUTP (module M00053, partly present):
Step 1: ADP => dADP. dADP + Thioredoxin disulfide + H2O <=> Thioredoxin + ADP (R02017, EC 1.17.4.1). Catalysed by ribonucleoside-diphosphate reductase alpha chain: nrdJ (RD1_3193), RD1_4061.
Step 2: dADP <=> dATP. ATP + dADP <=> ADP + dATP (R01137, EC 2.7.4.6). Catalysed by nucleoside-diphosphate kinase: ndk.
Step 3: New starting compound: GDP => dGDP. dGDP + Thioredoxin disulfide + H2O <=> GDP + Thioredoxin (R02019, EC 1.17.4.1). Catalysed by ribonucleoside-diphosphate reductase alpha chain: nrdJ, RD1_4061.
Step 4: dGDP <=> dGTP. ATP + dGDP <=> ADP + dGTP (R01857, EC 2.7.4.6). Catalysed by nucleoside-diphosphate kinase: ndk.
Step 5: New starting compound: CDP => dCDP. dCDP + Thioredoxin disulfide + H2O <=> Thioredoxin + CDP (R02024, EC 1.17.4.1). Catalysed by ribonucleoside-diphosphate reductase alpha chain: nrdJ, RD1_4061.
Step 6: dCDP <=> dCTP. ATP + dCDP <=> ADP + dCTP (R02326, EC 2.7.4.6). Catalysed by nucleoside-diphosphate kinase: ndk.
Step 7: New starting compound: UDP <=> dUDP. dUDP + Thioredoxin disulfide + H2O <=> Thioredoxin + UDP (R02018, EC 1.17.4.1). Catalysed by ribonucleoside-diphosphate reductase alpha chain: nrdJ, RD1_4061.
Step 8: dUDP <=> dUTP. ATP + dUDP <=> ADP + dUTP (R02331, EC 2.7.4.6). Catalysed by nucleoside-diphosphate kinase: ndk.

Pyrimidine deoxyribonucleotide biosynthesis, UDP => dTTP (module M00938, partly present):
Step 1: UDP <=> dUDP. Reaction R02018 (nrdJ, RD1_4061), as in step 7 of module M00053.
Step 2: dUDP <=> dUTP. Reaction R02331 (ndk), as in step 8 of module M00053.
Step 3: dUTP => dUMP. dUTP + H2O <=> dUMP + Diphosphate (R02100, EC 3.6.1.23). Catalysed by dUTP diphosphatase: dut (RD1_1201).
Step 4: dUMP => dTMP. dUMP + 5,10-Methylenetetrahydrofolate <=> Dihydrofolate + dTMP (R02101, EC 2.1.1.45). Catalysed by thymidylate synthase: thyA (RD1_1874).
Step 5: dTMP => dTDP. ATP + dTMP <=> ADP + dTDP (R02094, EC 2.7.4.9). Catalysed by dTMP kinase: tmk (RD1_3466).
Step 6: dTDP <=> dTTP. ATP + dTDP <=> ADP + dTTP (R02093, EC 2.7.4.6). Catalysed by nucleoside-diphosphate kinase: ndk.

Further reactions:
  AMP => Adenine. AMP + H2O <=> Adenine + D-Ribose 5-phosphate (R00182, EC 3.2.2.4). Catalysed by AMP nucleosidase: amn (RD1_0604).
  Adenine <=> AMP. AMP + Diphosphate <=> Adenine + 5-Phospho-alpha-D-ribose 1-diphosphate (R00190, EC 2.4.2.7). Catalysed by adenine phosphoribosyltransferase: apt (RD1_2148), apt (RD1_2373).
  Adenine => Hypoxanthine. Adenine + H2O <=> Hypoxanthine + Ammonia (R01244, EC 3.5.4.2). Catalysed by adenine deaminase: ade (RD1_0605).
  Hypoxanthine => IMP. IMP + Diphosphate <=> Hypoxanthine + 5-Phospho-alpha-D-ribose 1-diphosphate (R01132, EC 2.4.2.8). Catalysed by hypoxanthine phosphoribosyltransferase: hpt (RD1_2771).
  dGTP => Deoxyguanosine. dGTP + H2O <=> Deoxyguanosine + Triphosphate (R01856, EC 3.1.5.1). Catalysed by dGTPase: RD1_3167.
  dGMP => Deoxyguanosine. dGMP + H2O <=> Deoxyguanosine + Orthophosphate (R01968, EC 3.1.3.5, 3.1.3.89). Catalysed by 5'/3'-nucleotidase: surE; 5'-nucleotidase: RD1_0463; 5'-nucleotidase / UDP-sugar diphosphatase: RD1_3959.
  Deoxyguanosine <=> Guanine. Deoxyguanosine + Orthophosphate <=> Guanine + 2-Deoxy-D-ribose 1-phosphate (R01969, EC 2.4.2.1). Catalysed by purine-nucleoside phosphorylase: deoD.
  Guanine => GMP. GMP + Diphosphate <=> Guanine + 5-Phospho-alpha-D-ribose 1-diphosphate (R01229, EC 2.4.2.22, 2.4.2.8). Catalysed by hypoxanthine phosphoribosyltransferase: hpt; xanthine phosphoribosyltransferase: gpt (RD1_3201).
  dGMP <=> dGDP. ATP + dGMP <=> ADP + dGDP (R02090, EC 2.7.4.8). Catalysed by guanylate kinase: RD1_2638.
  Cytosine => Uracil. Cytosine + H2O <=> Uracil + Ammonia (R00974, EC 3.5.4.1). Catalysed by cytosine/creatinine deaminase: RD1_1293; cytosine/creatinine deaminase: cdd (RD1_2362).
  Uracil => UMP. UMP + Diphosphate <=> Uracil + 5-Phospho-alpha-D-ribose 1-diphosphate (R00966, EC 2.4.2.9). Catalysed by uracil phosphoribosyltransferase: upp (RD1_3976).
  UMP => Uridine. UMP + H2O <=> Uridine + Orthophosphate (R00963, EC 3.1.3.5). Catalysed by 5'/3'-nucleotidase: surE; 5'-nucleotidase / UDP-sugar diphosphatase: RD1_3959.
  CMP => Cytidine. CMP + H2O <=> Cytidine + Orthophosphate (R00511, EC 3.1.3.5). Catalysed by 5'/3'-nucleotidase: surE; 5'-nucleotidase / UDP-sugar diphosphatase: RD1_3959.
  CMP <=> CDP. ATP + CMP <=> ADP + CDP (R00512, EC 2.7.4.25). Catalysed by CMP/dCMP kinase: RD1_3913.
  Cytidine => Uridine. Cytidine + H2O <=> Uridine + Ammonia (R01878, EC 3.5.4.5). Catalysed by cytidine deaminase: cdd (RD1_3980).
  dUMP => dUDP. ATP + dUMP <=> ADP + dUDP (R02098, EC 2.7.4.9). Catalysed by dTMP kinase: tmk.
  dUMP => Deoxyuridine. dUMP + H2O <=> Deoxyuridine + Orthophosphate (R02102, EC 3.1.3.5, 3.1.3.89). Catalysed by 5'/3'-nucleotidase: surE; 5'-nucleotidase: RD1_0463; 5'-nucleotidase / UDP-sugar diphosphatase: RD1_3959.
  Deoxyuridine => dUMP. ATP + Deoxyuridine <=> ADP + dUMP (R02099, EC 2.7.1.21). Catalysed by thymidine kinase: tdk (RD1_3494).
  dCMP => Deoxycytidine. dCMP + H2O <=> Deoxycytidine + Orthophosphate (R01664, EC 3.1.3.5, 3.1.3.89). Catalysed by 5'/3'-nucleotidase: surE; 5'-nucleotidase: RD1_0463; 5'-nucleotidase / UDP-sugar diphosphatase: RD1_3959.
  dCMP <=> dCDP. ATP + dCMP <=> ADP + dCDP (R01665, EC 2.7.4.25). Catalysed by CMP/dCMP kinase: RD1_3913.
  Deoxycytidine => Deoxyuridine. Deoxycytidine + H2O <=> Deoxyuridine + Ammonia (R02485, EC 3.5.4.5). Catalysed by cytidine deaminase: cdd.
  dCTP => dUTP. dCTP + H2O <=> dUTP + Ammonia (R02325, EC 3.5.4.13). Catalysed by dCTP deaminase: RD1_3160.
  dTMP => Thymidine. dTMP + H2O <=> Thymidine + Orthophosphate (R01569, EC 3.1.3.5, 3.1.3.89). Catalysed by 5'/3'-nucleotidase: surE; 5'-nucleotidase: RD1_0463; 5'-nucleotidase / UDP-sugar diphosphatase: RD1_3959.
  Thymidine => dTMP. ATP + Thymidine <=> ADP + dTMP (R01567, EC 2.7.1.21). Catalysed by thymidine kinase: tdk.
  Thymidine <=> Thymine. Thymidine + Orthophosphate <=> Thymine + 2-Deoxy-D-ribose 1-phosphate (R01570, EC 2.4.2.4). Catalysed by thymidine phosphorylase: RD1_1528, deoA (RD1_3979).
  dTTP => dTMP. dTTP + H2O <=> dTMP + Diphosphate (R11323, EC 3.6.1.9, 3.6.1.-). Catalysed by nucleoside triphosphate diphosphatase: RD1_3133; nucleoside triphosphate pyrophosphatase: maf (RD1_0437), maf (RD1_1686).
  Adenosine <=> Adenine. Adenosine + Orthophosphate <=> Adenine + alpha-D-Ribose 1-phosphate (R01561, EC 2.4.2.1). Catalysed by purine-nucleoside phosphorylase: deoD; purine-nucleoside/S-methyl-5'-thioadenosine phosphorylase / adenosine deaminase: RD1_3503.
  Xanthine => Xanthosine 5'-phosphate. Xanthosine 5'-phosphate + Diphosphate <=> Xanthine + 5-Phospho-alpha-D-ribose 1-diphosphate (R02142, EC 2.4.2.22, 2.4.2.8). Catalysed by hypoxanthine phosphoribosyltransferase: hpt; xanthine phosphoribosyltransferase: gpt.
  Xanthosine 5'-phosphate => Xanthosine. Xanthosine 5'-phosphate + H2O <=> Xanthosine + Orthophosphate (R02719, EC 3.1.3.5). Catalysed by 5'/3'-nucleotidase: surE; 5'-nucleotidase / UDP-sugar diphosphatase: RD1_3959.
  Xanthosine <=> Xanthine. Xanthosine + Orthophosphate <=> Xanthine + alpha-D-Ribose 1-phosphate (R02297, EC 2.4.2.1). Catalysed by purine-nucleoside phosphorylase: deoD.
  ATP => AMP. ATP + H2O <=> AMP + Diphosphate (R00087, EC 3.6.1.9). Catalysed by nucleoside triphosphate diphosphatase: RD1_3133.
  GTP => GMP. GTP + H2O <=> GMP + Diphosphate (R00426, EC 3.6.1.9). Catalysed by nucleoside triphosphate diphosphatase: RD1_3133.
  UTP => UMP. UTP + H2O <=> UMP + Diphosphate (R00662, EC 3.6.1.9, 3.6.1.-). Catalysed by nucleoside triphosphate diphosphatase: RD1_3133; nucleoside triphosphate pyrophosphatase: maf.
  CTP => CMP. CTP + H2O <=> CMP + Diphosphate (R00515, EC 3.6.1.9, 3.6.1.-). Catalysed by nucleoside triphosphate diphosphatase: RD1_3133; nucleoside triphosphate pyrophosphatase: maf.
  XTP => Xanthosine 5'-phosphate. XTP + H2O <=> Xanthosine 5'-phosphate + Diphosphate (R02720, EC 3.6.1.66). Catalysed by XTP/dITP diphosphohydrolase: RD1_0427.
  dIDP <=> dITP. ATP + dIDP <=> ADP + dITP (R03530, EC 2.7.4.6). Catalysed by nucleoside-diphosphate kinase: ndk.
  dITP => 2'-Deoxyinosine 5'-phosphate. dITP + H2O <=> 2'-Deoxyinosine 5'-phosphate + Diphosphate (R03531, EC 3.6.1.66). Catalysed by XTP/dITP diphosphohydrolase: RD1_0427.
  2'-Deoxyinosine 5'-phosphate => Deoxyinosine. 2'-Deoxyinosine 5'-phosphate + H2O <=> Deoxyinosine + Orthophosphate (R12958, EC 3.1.3.5, 3.1.3.89). Catalysed by 5'/3'-nucleotidase: surE; 5'-nucleotidase: RD1_0463; 5'-nucleotidase / UDP-sugar diphosphatase: RD1_3959.
  Deoxyinosine <=> Hypoxanthine. Deoxyinosine + Orthophosphate <=> Hypoxanthine + 2-Deoxy-D-ribose 1-phosphate (R02748, EC 2.4.2.1). Catalysed by purine-nucleoside phosphorylase: deoD.
  IDP <=> ITP. ATP + IDP <=> ADP + ITP (R00722, EC 2.7.4.6). Catalysed by nucleoside-diphosphate kinase: ndk.
  dAMP <=> dADP. ATP + dAMP <=> ADP + dADP (R01547, EC 2.7.4.3). Catalysed by adenylate kinase: adk-2, adk.
  dAMP => Deoxyadenosine. dAMP + H2O <=> Deoxyadenosine + Orthophosphate (R02088, EC 3.1.3.5, 3.1.3.89). Catalysed by 5'/3'-nucleotidase: surE; 5'-nucleotidase: RD1_0463; 5'-nucleotidase / UDP-sugar diphosphatase: RD1_3959.
  Deoxyadenosine <=> Adenine. Deoxyadenosine + Orthophosphate <=> Adenine + 2-Deoxy-D-ribose 1-phosphate (R02557, EC 2.4.2.1). Catalysed by purine-nucleoside phosphorylase: deoD.

Modules complete in this genome:
  Adenine ribonucleotide biosynthesis, IMP => ADP,ATP (M00049)
  Guanine ribonucleotide biosynthesis, IMP => GDP,GTP (M00050)
  Pyrimidine ribonucleotide biosynthesis, UMP => UDP/UTP,CDP/CTP (M00052)
  Guanine ribonucleotide degradation, GMP => Urate (M00959)
  Adenine ribonucleotide degradation, AMP => Urate (M00958)
